One subsystem of Reduced_model_CF_ZeLa_P4_Bio146 (LewisLabUCSD/iCHO3K), a genome-scale metabolic model of an organism or community that the file does not name: 9 reactions and 17 genes.

- nicotinamide adenine dinucleotide + 3-hydroxypropanoate → proton + nicotinamide adenine dinucleotide - reduced + malonate semialdehyde in the mitochondrion. 3-hydroxypropionate dehydrogenase (EC 1.1.1.59), no gene assigned.
- coenzyme a + nicotinamide adenine dinucleotide + malonate semialdehyde → acetyl-coa + nicotinamide adenine dinucleotide - reduced + co2 in the mitochondrion. methylmalonate-semialdehyde dehydrogenase (malonic semialdehyde), mitochondrial (EC 1.2.1, 1.2.1.18, 1.2.1.27), encoded by Aldh6a1.
- nicotinamide adenine dinucleotide + 2 hydroxybutyrate c4h7o3 ⇌ proton + nicotinamide adenine dinucleotide - reduced + 2-oxobutanoate in the cytosol. 2-Hydroxybutyrate:NAD+ oxidoreductase (EC 1.1.1.27), encoded by Ldha or Ldhb or Uevld or Ldhd or LOC100770821 or LOC100751672.
- atp c10h12n5o13p3 + coenzyme a + acetoacetate → amp c10h12n5o7p + diphosphate + acetoacetyl-coa in the cytosol. Acetoacetyl-CoA:acetate CoA-transferase (EC 6.2.1.16), encoded by Aacs.
- atp c10h12n5o13p3 + coenzyme a + propionate (n-c3:0) → phosphate + adp c10h12n5o10p2 + propanoyl-coa in the cytosol. acetate-CoA ligase (ADP-forming) (EC 6.2.1.13), encoded by Acss2.
- atp c10h12n5o13p3 + coenzyme a + propionate (n-c3:0) → amp c10h12n5o7p + diphosphate + propanoyl-coa in the cytosol. acetyl-CoA synthase (propionate) (EC 6.2.1.17), encoded by Aacs or Acss2.
- proton + acetoacetate → co2 + Acetone in the mitochondrion. Acetoacetate decarboxylation (irreversible), mitochondrial (EC 4.1.1.4), no gene assigned.
- coenzyme a + nicotinamide adenine dinucleotide + 2-oxobutanoate ⇌ nicotinamide adenine dinucleotide - reduced + co2 + propanoyl-coa in the mitochondrion. EC:1.2.7.2, encoded by Bckdha and Bckdhb and Dld and LOC100759869.
- flavin adenine dinucleotide oxidized + propanoyl-coa → flavin adenine dinucleotide reduced + acryloyl-coa(4-) in the mitochondrion. Propanoyl-CoA:FAD 2,3-oxidoreductase, mitochondrial (EC 1.3.8.7), encoded by Acad8 or Acad9 or Acads or Acadsb.

Genes: Ldha, Ldhb, Uevld, Ldhd, LOC100770821, LOC100751672, Aacs, Acss2, Aldh6a1, Acad8, Acad9, Acads, Acadsb, Bckdha, Bckdhb, Dld, LOC100759869

Subsystem: PROPANOATE METABOLISM